# Sulfur metabolism - Mycobacterium tuberculosis KZN 4207
KEGG pathway mtk00920
Organism: Mycobacterium tuberculosis KZN 4207 (Prokaryotes > Bacteria > Actinomycetota > Mycobacterium)
Projected from a reference pathway through KEGG orthologs, so not all of it need apply to this organism.
Class: Metabolism > Energy metabolism

[Assimilatory sulfate reduction, sulfate => H2S (module M00176, complete in this genome)]
1) Sulfate <=> Adenylyl sulfate. ATP + Sulfate <=> Diphosphate + Adenylyl sulfate (R00529, EC 2.7.7.4). Catalysed by bifunctional enzyme CysN/CysC: TBSG_02709; sulfate adenylyltransferase subunit 2: TBSG_02710.
2) Adenylyl sulfate => 3'-Phosphoadenylyl sulfate. ATP + Adenylyl sulfate <=> ADP + 3'-Phosphoadenylyl sulfate (R00509, EC 2.7.1.25). Catalysed by bifunctional enzyme CysN/CysC: TBSG_02709.
3) 3'-Phosphoadenylyl sulfate => Sulfite. Thioredoxin + 3'-Phosphoadenylyl sulfate <=> Thioredoxin disulfide + Sulfite + Adenosine 3',5'-bisphosphate (R02021, EC 1.8.4.8). Catalysed by phosphoadenosine phosphosulfate reductase: TBSG_01593.
4) Sulfite <=> Hydrogen sulfide. Hydrogen sulfide + 6 Oxidized ferredoxin + 3 H2O <=> Sulfite + 6 Reduced ferredoxin + 6 H+ (R00859, EC 1.8.7.1). Catalysed by sulfite reductase (ferredoxin): TBSG_01594.

[Cysteine biosynthesis, serine => cysteine (module M00021, complete in this genome)]
1) L-Serine => O-Acetyl-L-serine. L-Serine + Acetyl-CoA <=> O-Acetyl-L-serine + CoA (R00586, EC 2.3.1.30). Catalysed by serine O-acetyltransferase: TBSG_01652.
2) O-Acetyl-L-serine + Hydrogen sulfide => L-Cysteine. O-Acetyl-L-serine + Hydrogen sulfide <=> L-Cysteine + Acetate (R00897, EC 2.5.1.47). Catalysed by cysteine synthase: TBSG_01653.

[Further reactions]
* 3'-Phosphoadenylyl sulfate => Adenylyl sulfate. 3'-Phosphoadenylyl sulfate + H2O <=> Adenylyl sulfate + Orthophosphate (R00508, EC 3.1.3.7). Catalysed by 3'(2'), 5'-bisphosphate nucleotidase: TBSG_01862; bifunctional oligoribonuclease and PAP phosphatase NrnA: TBSG_01144.
* O-Succinyl-L-homoserine + Hydrogen sulfide => Succinate + L-Homocysteine. O-Succinyl-L-homoserine + Hydrogen sulfide <=> L-Homocysteine + Succinate (R01288, EC 2.5.1.48, 2.5.1.-). Catalysed by cystathionine gamma-synthase: TBSG_02924; O-succinylhomoserine sulfhydrylase: TBSG_00394.
* Hydrogen sulfide => Polysulfide. n Hydrogen sulfide + n Quinone <=> Polysulfide + n Hydroquinone (R10152, EC 1.8.5.4). Catalysed by sulfide:quinone oxidoreductase: TBSG_00338.
* Methanethiol => Dimethyl sulfide. S-Adenosyl-L-methionine + Methanethiol <=> S-Adenosyl-L-homocysteine + Dimethyl sulfide (R11546, EC 2.1.1.334). Catalysed by methanethiol S-methyltransferase: TBSG_03309.
* Thiosulfate => Sulfite. Thiosulfate + Cyanide ion <=> Sulfite + Thiocyanate (R01931, EC 2.8.1.1). Catalysed by thiosulfate/3-mercaptopyruvate sulfurtransferase: TBSG_00835, TBSG_01702, TBSG_03181, TBSG_03354.
* L-Homoserine => O-Succinyl-L-homoserine. Succinyl-CoA + L-Homoserine <=> CoA + O-Succinyl-L-homoserine (R01777, EC 2.3.1.46). Catalysed by homoserine O-acetyltransferase/O-succinyltransferase: TBSG_03413.

[Other genes on the map]
* TBSG_01585: sulfate-binding lipoprotein subI [K23163]
* TBSG_01586: sulfate-transport membrane protein ABC transporter cysT [K02046]
* TBSG_01587: sulfate-transport membrane protein ABC transporter cysW [K02047]
* TBSG_01588: sulfate-transport ATP-binding protein ABC transporter cysA1 [K02045; EC 7.3.2.3]

[Modules complete in this genome]
* Cysteine biosynthesis, serine => cysteine (M00021)
* Assimilatory sulfate reduction, sulfate => H2S (M00176)
